A KEGG organism pathway
Organism: Pseudomonas lalucatii (Prokaryotes > Bacteria > other Gammaproteobacteria > Pseudomonas)
Derived from the reference map by orthology, which does not show that the pathway is active here.
Only part of this genome's gene assignments is listed here. (part 2 of 2)

Further reactions
Malonyl-CoA <=> Dodecanoyl-[acyl-carrier protein]. Malonyl-CoA + Acetyl-CoA <=> Dodecanoyl-[acyl-carrier protein] (R11671). Catalysed by 3-oxoacyl-[acyl-carrier protein] reductase: fabG (I0D68_01490), fabG (I0D68_07350), I0D68_14225, I0D68_20570; enoyl-[acyl-carrier protein] reductase I: I0D68_19310.
4-Hydroxybenzoyl-CoA <=> 4-Hydroxybenzoate. 4-Hydroxybenzoyl-CoA + H2O <=> 4-Hydroxybenzoate + CoA (R01301, EC 3.1.2.23). Catalysed by 4-hydroxybenzoyl-CoA thioesterase: ybgC (I0D68_16665).
Oxaloacetate <=> Phosphoenolpyruvate. ATP + Oxaloacetate <=> ADP + Phosphoenolpyruvate + CO2 (R00341, EC 4.1.1.49). Catalysed by phosphoenolpyruvate carboxykinase (ATP): I0D68_08040.
Pyruvate <=> Phosphoenolpyruvate. ATP + Pyruvate <=> ADP + Phosphoenolpyruvate (R00200, EC 2.7.1.40). Catalysed by pyruvate kinase: pyk (I0D68_21590), pyk (I0D68_21740).
Pyruvate <=> Acetyl-CoA. Pyruvate + CoA + NAD+ <=> Acetyl-CoA + CO2 + NADH + H+ (R00209, EC 1.2.1.104). Catalysed by dihydrolipoyl dehydrogenase: lpdA.
4-Coumarate <=> 4-Hydroxystyrene. 4-Coumarate <=> 4-Hydroxystyrene + CO2 (R02952, EC 4.1.1.102). Catalysed by flavin prenyltransferase: ubiX.
L-Tyrosine <=> 3-(4-Hydroxyphenyl)pyruvate. L-Tyrosine + 2-Oxoglutarate <=> 3-(4-Hydroxyphenyl)pyruvate + L-Glutamate (R00734, EC 2.6.1.57). Catalysed by aromatic-amino-acid transaminase: I0D68_18220.
Dimethylallyl diphosphate <=> tRNA containing 6-isopentenyladenosine. Dimethylallyl diphosphate + tRNA adenine <=> Diphosphate + tRNA containing 6-isopentenyladenosine (R01122, EC 2.5.1.75). Catalysed by tRNA dimethylallyltransferase: miaA (I0D68_06895).
Dimethylallyl diphosphate <=> 1-Hydroxy-2-methyl-2-butenyl 4-diphosphate. Dimethylallyl diphosphate + 2 Oxidized ferredoxin + H2O <=> 1-Hydroxy-2-methyl-2-butenyl 4-diphosphate + 2 Reduced ferredoxin + 2 H+ (R08210, EC 1.17.7.4). Catalysed by 4-hydroxy-3-methylbut-2-en-1-yl diphosphate reductase: ispH.
Menaquinone <=> Menaquinol. Menaquinone + H+ + NADH <=> Menaquinol + NAD+ (R02964, EC 1.6.5.2). Catalysed by NAD(P)H dehydrogenase (quinone): I0D68_21950.
2,3-Dihydroxybenzoate <=> Enterochelin. 6 ATP + 3 2,3-Dihydroxybenzoate + 3 L-Serine <=> Enterochelin + 6 AMP + 6 Diphosphate (R07644, EC 6.3.2.14). Catalysed by enterobactin synthetase component D / holo-[acyl-carrier protein] synthase: I0D68_02385.
Isochorismate <=> Salicylate. Isochorismate <=> Salicylate + Pyruvate (R06602, EC 4.2.99.21). Catalysed by isochorismate pyruvate lyase: I0D68_20210.
Phylloquinol <=> Phylloquinone. Phylloquinone + NADH + H+ <=> Phylloquinol + NAD+ (R03816, EC 1.6.5.2). Catalysed by NAD(P)H dehydrogenase (quinone): I0D68_21950.
L-Valine <=> 3-Methyl-2-oxobutanoic acid. L-Valine + H2O + NAD+ <=> 3-Methyl-2-oxobutanoic acid + Ammonia + NADH + H+ (R01434, EC 1.4.1.9). Catalysed by leucine dehydrogenase: I0D68_04840.
L-Isoleucine <=> (S)-3-Methyl-2-oxopentanoic acid. L-Isoleucine + NAD+ + H2O <=> (S)-3-Methyl-2-oxopentanoic acid + Ammonia + NADH + H+ (R02196, EC 1.4.1.9). Catalysed by leucine dehydrogenase: I0D68_04840.
2-Oxoglutarate <=> Succinyl-CoA. 2-Oxoglutarate + CoA + NAD+ <=> Succinyl-CoA + CO2 + NADH + H+ (R08549, EC 1.2.1.105). Catalysed by 2-oxoglutarate dehydrogenase E1 component: I0D68_21050; dihydrolipoyl dehydrogenase: lpdA.
L-Glutamate <=> L-Glutamyl 5-phosphate. ATP + L-Glutamate <=> ADP + L-Glutamyl 5-phosphate (R00239, EC 2.7.2.11). Catalysed by glutamate 5-kinase: I0D68_13330.
L-Glutamate <=> N-Acetyl-L-glutamate. Acetyl-CoA + L-Glutamate <=> CoA + N-Acetyl-L-glutamate (R00259, EC 2.3.1.1). Catalysed by amino-acid N-acetyltransferase: argA (I0D68_08130).
N-Acetyl-L-glutamate <=> N-Acetyl-L-glutamate 5-phosphate. ATP + N-Acetyl-L-glutamate <=> ADP + N-Acetyl-L-glutamate 5-phosphate (R02649, EC 2.7.2.8). Catalysed by acetylglutamate kinase: argB (I0D68_08610).
3-Phospho-D-glycerate <=> 3-Phospho-D-glyceroyl phosphate. ATP + 3-Phospho-D-glycerate <=> ADP + 3-Phospho-D-glyceroyl phosphate (R01512, EC 2.7.2.3). Catalysed by phosphoglycerate kinase: I0D68_11095.
3-Phospho-D-glycerate <=> 3-Phosphonooxypyruvate. 3-Phospho-D-glycerate + NAD+ <=> 3-Phosphonooxypyruvate + NADH + H+ (R01513, EC 1.1.1.95). Catalysed by D-3-phosphoglycerate dehydrogenase / 2-oxoglutarate reductase: serA (I0D68_10280).
L-Serine <=> Pyruvate. L-Serine <=> Pyruvate + Ammonia (R00220, EC 4.3.1.17, 4.3.1.19). Catalysed by L-serine dehydratase: I0D68_00605, I0D68_04740, I0D68_11260; threonine dehydratase: eutB (I0D68_08800).
L-Serine <=> O-Phospho-L-serine. O-Phospho-L-serine + H2O <=> L-Serine + Orthophosphate (R00582, EC 3.1.3.3). Catalysed by phosphoserine phosphatase: serB (I0D68_06975).
L-Cystathionine <=> L-Cysteine. L-Cystathionine + H2O <=> L-Cysteine + Ammonia + 2-Oxobutanoate (R01001, EC 4.4.1.1). Catalysed by cystathionine gamma-lyase: I0D68_01025.
2-(2'-Methylthio)ethylmalic acid <=> 3-(2'-Methylthio)ethylmalic acid (R08620, EC 4.2.1.170). Catalysed by 3-isopropylmalate/(R)-2-methylmalate dehydratase large subunit: leuC.
D-Glycerate <=> 2-Phospho-D-glycerate. D-Glycerate + ATP <=> 2-Phospho-D-glycerate + ADP (R08572, EC 2.7.1.165). Catalysed by glycerate 2-kinase: I0D68_21585.
2-Phospho-D-glycerate <=> Phosphoenolpyruvate. 2-Phospho-D-glycerate <=> Phosphoenolpyruvate + H2O (R00658, EC 4.2.1.11). Catalysed by enolase 1/2/3: eno (I0D68_15955).
2-Phospho-D-glycerate <=> 3-Phospho-D-glycerate (R01518, EC 5.4.2.12). Catalysed by 2,3-bisphosphoglycerate-independent phosphoglycerate mutase: I0D68_07705, I0D68_21725.
Ammonia <=> L-Glutamine. L-Glutamine + H2O <=> L-Glutamate + Ammonia (R00256, EC 6.3.5.5). Catalysed by carbamoyl-phosphate synthase large subunit: carB.
Links Triacylglycerol and 1,2-Diacyl-sn-glycerol. Triacylglycerol + H2O <=> 1,2-Diacyl-sn-glycerol + Fatty acid (R02250, EC 3.1.1.3). Catalysed by triacylglycerol lipase: I0D68_20840.
CDP-diacylglycerol <=> Phosphatidylserine. CDP-diacylglycerol + L-Serine <=> CMP + Phosphatidylserine (R01800, EC 2.7.8.8). Catalysed by CDP-diacylglycerol---serine O-phosphatidyltransferase: pssA (I0D68_05515).
Phosphatidate <=> CDP-diacylglycerol. CTP + Phosphatidate <=> Diphosphate + CDP-diacylglycerol (R01799, EC 2.7.7.41). Catalysed by phosphatidate cytidylyltransferase: I0D68_15880.
CDP-diacylglycerol <=> Phosphatidylcholine. CDP-diacylglycerol + Choline <=> CMP + Phosphatidylcholine (R05794, EC 2.7.8.24). Catalysed by phosphatidylcholine synthase: I0D68_14640.
Phosphatidate <=> 1-Acyl-sn-glycerol 3-phosphate. Phosphatidate + CoA <=> 1-Acyl-sn-glycerol 3-phosphate + Acyl-CoA (R02241, EC 2.3.1.51). Catalysed by 1-acyl-sn-glycerol-3-phosphate acyltransferase: I0D68_00990.
ADP <=> ATP. ATP + NDP <=> ADP + Nucleoside triphosphate (R00331, EC 2.7.4.6). Catalysed by nucleoside-diphosphate kinase: ndk (I0D68_14890).
N-Acetyl-L-glutamate 5-semialdehyde <=> N-Acetyl-L-glutamate 5-phosphate. N-Acetyl-L-glutamate 5-semialdehyde + Orthophosphate + NADP+ <=> N-Acetyl-L-glutamate 5-phosphate + NADPH + H+ (R03443, EC 1.2.1.38). Catalysed by N-acetyl-gamma-glutamyl-phosphate reductase: I0D68_11990.
S-Adenosylmethioninamine + Putrescine <=> Spermidine. S-Adenosylmethioninamine + Putrescine <=> 5'-Methylthioadenosine + Spermidine (R01920, EC 2.5.1.16). Catalysed by spermidine synthase: speE (I0D68_01035).
sn-Glycerol 3-phosphate <=> Glycerone phosphate. sn-Glycerol 3-phosphate + NAD+ <=> Glycerone phosphate + NADH + H+ (R00842, EC 1.1.1.94). Catalysed by glycerol-3-phosphate dehydrogenase (NAD(P)+): I0D68_20955.
sn-Glycerol 3-phosphate <=> Glycerone phosphate. sn-Glycerol 3-phosphate + NADP+ <=> Glycerone phosphate + NADPH + H+ (R00844, EC 1.1.1.94). Catalysed by glycerol-3-phosphate dehydrogenase (NAD(P)+): I0D68_20955.
D-Ribulose 5-phosphate <=> D-Xylulose 5-phosphate (R01529, EC 5.1.3.1). Catalysed by ribulose-phosphate 3-epimerase: rpe (I0D68_11905).
2-Polyprenyl-6-methoxy-1,4-benzoquinone <=> 2-Polyprenyl-3-methyl-6-methoxy-1,4-benzoquinone. 2-Polyprenyl-6-methoxy-1,4-benzoquinone + S-Adenosyl-L-methionine <=> 2-Polyprenyl-3-methyl-6-methoxy-1,4-benzoquinone + S-Adenosyl-L-homocysteine (R08774). Catalysed by demethylmenaquinone methyltransferase / 2-methoxy-6-polyprenyl-1,4-benzoquinol methylase: ubiE.
D-Fructose 1,6-bisphosphate <=> Glycerone phosphate + D-Glyceraldehyde 3-phosphate (R01068, EC 4.1.2.13). Catalysed by fructose-bisphosphate aldolase, class II: fba (I0D68_11100).
D-Glyceraldehyde 3-phosphate <=> 3-Phospho-D-glyceroyl phosphate. D-Glyceraldehyde 3-phosphate + Orthophosphate + NAD+ <=> 3-Phospho-D-glyceroyl phosphate + NADH + H+ (R01061, EC 1.2.1.12). Catalysed by glyceraldehyde 3-phosphate dehydrogenase (phosphorylating): I0D68_01665, I0D68_02525, gap (I0D68_21810).
D-Glyceraldehyde 3-phosphate + D-Fructose 6-phosphate <=> D-Erythrose 4-phosphate + D-Xylulose 5-phosphate. D-Fructose 6-phosphate + D-Glyceraldehyde 3-phosphate <=> D-Erythrose 4-phosphate + D-Xylulose 5-phosphate (R01067, EC 2.2.1.1). Catalysed by transketolase: tkt (I0D68_11085).
D-Glyceraldehyde 3-phosphate + Sedoheptulose 7-phosphate <=> D-Xylulose 5-phosphate + D-Ribose 5-phosphate. Sedoheptulose 7-phosphate + D-Glyceraldehyde 3-phosphate <=> D-Ribose 5-phosphate + D-Xylulose 5-phosphate (R01641, EC 2.2.1.1). Catalysed by transketolase: tkt.
D-Glyceraldehyde 3-phosphate + Sedoheptulose 7-phosphate <=> D-Erythrose 4-phosphate + D-Fructose 6-phosphate. Sedoheptulose 7-phosphate + D-Glyceraldehyde 3-phosphate <=> D-Erythrose 4-phosphate + D-Fructose 6-phosphate (R08575, EC 2.2.1.2). Catalysed by transaldolase: tal (I0D68_00885).
2-Oxoadipate <=> Glutaryl-CoA. 2-Oxoadipate + CoA + NAD+ <=> Glutaryl-CoA + CO2 + NADH + H+ (R01933, EC 1.2.1.-). Catalysed by dihydrolipoyl dehydrogenase: lpdA.
Indole <=> L-Tryptophan. L-Serine + Indole <=> L-Tryptophan + H2O (R00674, EC 4.2.1.20). Catalysed by tryptophan synthase beta chain: trpB.
S-Adenosyl-L-methionine <=> S-Adenosylmethioninamine. S-Adenosyl-L-methionine + H+ <=> S-Adenosylmethioninamine + CO2 (R00178, EC 4.1.1.50). Catalysed by S-adenosylmethionine decarboxylase: speD (I0D68_11945).
L-Arginine <=> Agmatine. L-Arginine <=> Agmatine + CO2 (R00566, EC 4.1.1.19). Catalysed by arginine decarboxylase: speA (I0D68_06645).
Agmatine <=> Putrescine. Agmatine + H2O <=> Putrescine + Urea (R01157, EC 3.5.3.11). Catalysed by agmatinase: speB (I0D68_02840).
Agmatine <=> N-Carbamoylputrescine. Agmatine + H2O <=> N-Carbamoylputrescine + Ammonia (R01416, EC 3.5.3.12). Catalysed by agmatine deiminase: aguA (I0D68_10185).
Isocitrate <=> Oxalosuccinate. Isocitrate + NADP+ <=> Oxalosuccinate + NADPH + H+ (R01899, EC 1.1.1.42). Catalysed by isocitrate dehydrogenase: icd (I0D68_19815).
Oxalosuccinate <=> 2-Oxoglutarate. Oxalosuccinate <=> 2-Oxoglutarate + CO2 (R00268, EC 1.1.1.42). Catalysed by isocitrate dehydrogenase: icd.
(S)-Malate <=> Oxaloacetate. (S)-Malate + Quinone <=> Oxaloacetate + Hydroquinone (R00361, EC 1.1.5.4). Catalysed by malate dehydrogenase (quinone): mqo (I0D68_04560).
(S)-Malate <=> Fumarate. (S)-Malate <=> Fumarate + H2O (R01082, EC 4.2.1.2). Catalysed by fumarate hydratase, class I: I0D68_04605.
D-Glucose 1-phosphate <=> alpha-D-Glucose 6-phosphate (R00959, EC 5.4.2.2). Catalysed by phosphomannomutase / phosphoglucomutase: algC.
alpha-D-Glucose 6-phosphate <=> beta-D-Glucose 6-phosphate (R02739, EC 5.1.3.15). Catalysed by glucose-6-phosphate 1-epimerase: I0D68_08920.
beta-D-Glucose 6-phosphate <=> D-Glucono-1,5-lactone 6-phosphate. beta-D-Glucose 6-phosphate + NADP+ <=> D-Glucono-1,5-lactone 6-phosphate + NADPH + H+ (R02736, EC 1.1.1.363, 1.1.1.49). Catalysed by glucose-6-phosphate 1-dehydrogenase: I0D68_09200.
beta-D-Glucose 6-phosphate <=> D-Glucono-1,5-lactone 6-phosphate. beta-D-Glucose 6-phosphate + NAD+ <=> D-Glucono-1,5-lactone 6-phosphate + NADH + H+ (R10907, EC 1.1.1.363). Catalysed by glucose-6-phosphate 1-dehydrogenase: I0D68_09200.
D-Glucose 1-phosphate <=> D-Glucose 6-phosphate (R08639, EC 5.4.2.2). Catalysed by phosphomannomutase / phosphoglucomutase: algC.
D-Glucose 6-phosphate <=> D-Glucose. ATP + D-Glucose <=> ADP + D-Glucose 6-phosphate (R00299, EC 2.7.1.2). Catalysed by glucokinase: I0D68_21800.
1D-myo-Inositol 3-phosphate <=> myo-Inositol. 1D-myo-Inositol 3-phosphate + H2O <=> myo-Inositol + Orthophosphate (R01187, EC 3.1.3.25). Catalysed by myo-inositol-1(or 4)-monophosphatase: I0D68_14835.
Succinate <=> Succinyl-CoA. ATP + Succinate + CoA <=> ADP + Orthophosphate + Succinyl-CoA (R00405, EC 6.2.1.5). Catalysed by succinyl-CoA synthetase alpha subunit: sucD (I0D68_21030); succinyl-CoA synthetase beta subunit: sucC (I0D68_21035).
Succinate <=> Fumarate. Quinone + Succinate <=> Hydroquinone + Fumarate (R02164, EC 1.3.5.1). Catalysed by succinate dehydrogenase flavoprotein subunit: I0D68_21060; succinate dehydrogenase iron-sulfur subunit: I0D68_21055; succinate dehydrogenase cytochrome b subunit: sdhC (I0D68_21070); succinate dehydrogenase membrane anchor subunit: sdhD (I0D68_21065).
L-Threonine <=> Glycine. L-Threonine <=> Glycine + Acetaldehyde (R00751, EC 4.1.2.48). Catalysed by threonine aldolase: I0D68_11410, ltaE (I0D68_17550).
L-Threonine <=> 2-Oxobutanoate. L-Threonine <=> 2-Oxobutanoate + Ammonia (R00996, EC 4.3.1.19). Catalysed by threonine dehydratase: eutB.
beta-Citronellol <=> (R)-(+)-Citronellal. beta-Citronellol + NAD+ <=> (R)-(+)-Citronellal + NADH + H+ (R10125, EC 1.1.1.-). Catalysed by citronellol/citronellal dehydrogenase: I0D68_01335.
Fe-coproporphyrin III <=> Coproporphyrin III. Fe-coproporphyrin III + 2 H+ <=> Coproporphyrin III + Fe2+ (R11329, EC 4.99.1.9). Catalysed by protoporphyrin/coproporphyrin ferrochelatase: hemH.
Aminofructose 6-phosphate <=> Iminoerythrose 4-phosphate. Aminofructose 6-phosphate + D-Ribose 5-phosphate <=> Iminoerythrose 4-phosphate + Sedoheptulose 7-phosphate (R06590, EC 2.2.1.1). Catalysed by transketolase: tkt.
AMP <=> ADP. ATP + AMP <=> 2 ADP (R00127, EC 2.7.4.3). Catalysed by adenylate kinase: adk (I0D68_15560).
IMP <=> 1-(5'-Phosphoribosyl)-5-formamido-4-imidazolecarboxamide. IMP + H2O <=> 1-(5'-Phosphoribosyl)-5-formamido-4-imidazolecarboxamide (R01127, EC 3.5.4.10). Catalysed by phosphoribosylaminoimidazolecarboxamide formyltransferase / IMP cyclohydrolase: purH (I0D68_06715).
Xanthosine 5'-phosphate <=> Xanthine. Xanthosine 5'-phosphate + Diphosphate <=> Xanthine + 5-Phospho-alpha-D-ribose 1-diphosphate (R02142, EC 2.4.2.22). Catalysed by xanthine phosphoribosyltransferase: I0D68_08505.
Xanthosine 5'-phosphate <=> Xanthosine. Xanthosine 5'-phosphate + H2O <=> Xanthosine + Orthophosphate (R02719, EC 3.1.3.5). Catalysed by 5'-nucleotidase: I0D68_20760; 5'/3'-nucleotidase: surE (I0D68_15995).
Xanthosine <=> Xanthine. Xanthosine + Orthophosphate <=> Xanthine + alpha-D-Ribose 1-phosphate (R02297, EC 2.4.2.1). Catalysed by purine/pyrimidine-nucleoside phosphorylase: I0D68_21095.
Sulfate <=> Adenylyl sulfate. ATP + Sulfate <=> Diphosphate + Adenylyl sulfate (R00529, EC 2.7.7.4). Catalysed by sulfate adenylyltransferase subunit 2: cysD (I0D68_13940).
N-Acetylornithine <=> L-Ornithine. N-Acetylornithine + H2O <=> Acetate + L-Ornithine (R00669, EC 3.5.1.16). Catalysed by acetylornithine deacetylase: argE (I0D68_08135).
5-Phosphoribosylamine <=> 5-Phospho-alpha-D-ribose 1-diphosphate. 5-Phosphoribosylamine + Diphosphate + L-Glutamate <=> L-Glutamine + 5-Phospho-alpha-D-ribose 1-diphosphate + H2O (R01072, EC 2.4.2.14). Catalysed by amidophosphoribosyltransferase: purF (I0D68_18360).
L-Leucine <=> 4-Methyl-2-oxopentanoate. L-Leucine + H2O + NAD+ <=> 4-Methyl-2-oxopentanoate + Ammonia + NADH + H+ (R01088, EC 1.4.1.9). Catalysed by leucine dehydrogenase: I0D68_04840.
Butanoyl-CoA <=> Crotonoyl-CoA. Butanoyl-CoA + FAD <=> FADH2 + Crotonoyl-CoA (R01175, EC 1.3.8.1). Catalysed by butyryl-CoA dehydrogenase: I0D68_20370.
beta-D-Glucose <=> beta-D-Glucose 6-phosphate. ATP + beta-D-Glucose <=> ADP + beta-D-Glucose 6-phosphate (R01600, EC 2.7.1.2). Catalysed by glucokinase: I0D68_21800.
Apo-[acyl-carrier protein] <=> Acyl-carrier protein. CoA + Apo-[acyl-carrier protein] <=> Adenosine 3',5'-bisphosphate + Acyl-carrier protein (R01625, EC 2.7.8.7). Catalysed by enterobactin synthetase component D / holo-[acyl-carrier protein] synthase: I0D68_02385.
alpha-D-Glucose <=> alpha-D-Glucose 6-phosphate. ATP + alpha-D-Glucose <=> ADP + alpha-D-Glucose 6-phosphate (R01786, EC 2.7.1.2). Catalysed by glucokinase: I0D68_21800.
(S)-3-Hydroxybutanoyl-CoA <=> Crotonoyl-CoA. (S)-3-Hydroxybutanoyl-CoA <=> Crotonoyl-CoA + H2O (R03026, EC 4.2.1.17). Catalysed by enoyl-CoA hydratase: I0D68_15300, I0D68_20325.
(S)-2-Methylbutanoyl-CoA <=> 2-Methylbut-2-enoyl-CoA. (S)-2-Methylbutanoyl-CoA + Acceptor <=> 2-Methylbut-2-enoyl-CoA + Reduced acceptor (R03172, EC 1.3.8.1). Catalysed by butyryl-CoA dehydrogenase: I0D68_20370.
Links (S)-2-Methylbutanoyl-CoA and CoA. (S)-2-Methylbutanoyl-CoA + Enzyme N6-(dihydrolipoyl)lysine <=> CoA + [Dihydrolipoyllysine-residue (2-methylpropanoyl)transferase] S-(2-methylbutanoyl)dihydrolipoyllysine (R03174, EC 2.3.1.168). Catalysed by 2-oxoisovalerate dehydrogenase E2 component (dihydrolipoyl transacylase): I0D68_04825.
5'-Phosphoribosylglycinamide <=> 5'-Phosphoribosyl-N-formylglycinamide. 10-Formyltetrahydrofolate + 5'-Phosphoribosylglycinamide <=> Tetrahydrofolate + 5'-Phosphoribosyl-N-formylglycinamide (R04325, EC 2.1.2.2). Catalysed by phosphoribosylglycinamide formyltransferase 1: purN (I0D68_16465).
2-(Formamido)-N1-(5'-phosphoribosyl)acetamidine <=> Aminoimidazole ribotide. ATP + 2-(Formamido)-N1-(5'-phosphoribosyl)acetamidine <=> ADP + Orthophosphate + Aminoimidazole ribotide (R04208, EC 6.3.3.1). Catalysed by phosphoribosylformylglycinamidine cyclo-ligase: purM (I0D68_16470).
Aminoimidazole ribotide <=> 5-Carboxyamino-1-(5-phospho-D-ribosyl)imidazole. ATP + Aminoimidazole ribotide + HCO3- <=> ADP + Orthophosphate + 5-Carboxyamino-1-(5-phospho-D-ribosyl)imidazole (R07404, EC 6.3.4.18). Catalysed by 5-(carboxyamino)imidazole ribonucleotide synthase: I0D68_08960.
1-(5'-Phosphoribosyl)-5-amino-4-imidazolecarboxamide <=> 1-(5'-Phosphoribosyl)-5-formamido-4-imidazolecarboxamide. 10-Formyltetrahydrofolate + 1-(5'-Phosphoribosyl)-5-amino-4-imidazolecarboxamide <=> Tetrahydrofolate + 1-(5'-Phosphoribosyl)-5-formamido-4-imidazolecarboxamide (R04560, EC 2.1.2.3). Catalysed by phosphoribosylaminoimidazolecarboxamide formyltransferase / IMP cyclohydrolase: purH.
(2S,3S)-3-Hydroxy-2-methylbutanoyl-CoA <=> 2-Methylbut-2-enoyl-CoA. (2S,3S)-3-Hydroxy-2-methylbutanoyl-CoA <=> 2-Methylbut-2-enoyl-CoA + H2O (R04204, EC 4.2.1.17). Catalysed by enoyl-CoA hydratase: I0D68_15300, I0D68_20325.
2-Octaprenyl-6-methoxy-1,4-benzoquinone <=> 2-Octaprenyl-3-methyl-6-methoxy-1,4-benzoquinone. 2-Octaprenyl-6-methoxy-1,4-benzoquinone + S-Adenosyl-L-methionine <=> 2-Octaprenyl-3-methyl-6-methoxy-1,4-benzoquinone + S-Adenosyl-L-homocysteine (R04990). Catalysed by demethylmenaquinone methyltransferase / 2-methoxy-6-polyprenyl-1,4-benzoquinol methylase: ubiE.
2-Octaprenyl-3-methyl-5-hydroxy-6-methoxy-1,4-benzoquinone <=> Ubiquinone-8. 2-Octaprenyl-3-methyl-5-hydroxy-6-methoxy-1,4-benzoquinone + S-Adenosyl-L-methionine <=> Ubiquinone-8 + S-Adenosyl-L-homocysteine (R05614, EC 2.1.1.64). Catalysed by 2-polyprenyl-6-hydroxyphenyl methylase / 3-demethylubiquinone-9 3-methyltransferase: ubiG.
Tabtoxinine-beta-lactam <=> N1-Acetyl-tabtoxinine-beta-lactam. Acetyl-CoA + Tabtoxinine-beta-lactam <=> CoA + N1-Acetyl-tabtoxinine-beta-lactam (R10893, EC 2.3.1.-). Catalysed by acetyltransferase: I0D68_06750.
UDP-glucose <=> D-Glucose 1-phosphate. UTP + D-Glucose 1-phosphate <=> Diphosphate + UDP-glucose (R00289, EC 2.7.7.9). Catalysed by UTP--glucose-1-phosphate uridylyltransferase: galU (I0D68_20685).
D-Fructose <=> D-Fructose 6-phosphate. ATP + D-Fructose <=> ADP + D-Fructose 6-phosphate (R00760, EC 2.7.1.4). Catalysed by fructokinase: I0D68_09825.
(S)-3-Methyl-2-oxopentanoic acid + Enzyme N6-(lipoyl)lysine <=> [Dihydrolipoyllysine-residue (2-methylpropanoyl)transferase] S-(2-methylbutanoyl)dihydrolipoyllysine + CO2 (R04225, EC 1.2.4.4). Catalysed by 2-oxoisovalerate dehydrogenase E1 component subunit alpha: pdhA (I0D68_04835); 2-oxoisovalerate dehydrogenase E1 component subunit beta: I0D68_04830.
Enzyme N6-(dihydrolipoyl)lysine + NAD+ <=> Enzyme N6-(lipoyl)lysine + NADH + H+ (R07618, EC 1.8.1.4). Catalysed by dihydrolipoyl dehydrogenase: lpdA.

Other genes on the map
glpE (I0D68_11850): (GenBank) thiosulfate sulfurtransferase GlpE [K02439; EC 2.8.1.1]
aguB (I0D68_10190): (GenBank) N-carbamoylputrescine amidase [K12251; EC 3.5.1.53]

This pathway is Biosynthesis of secondary metabolites - Pseudomonas lalucatii.
KEGG pathway plau01110
